Pathway: Biosynthesis of secondary metabolites - Providencia stuartii MRSN 2154 (part 3 of 3)
KEGG pathway psi01110
Organism: Providencia stuartii MRSN 2154 (Prokaryotes > Bacteria > Enterobacteria > Providencia)
The steps and any description are KEGG's general ones. This genome's genes are matched to them by orthology.

Further reactions:
- ADP <=> ATP. ATP + NDP <=> ADP + Nucleoside triphosphate (R00331, EC 2.7.4.6). Catalysed by nucleoside-diphosphate kinase: S70_02955.
- L-Glutamate 5-semialdehyde <=> L-Glutamyl 5-phosphate. L-Glutamate 5-semialdehyde + Orthophosphate + NADP+ <=> L-Glutamyl 5-phosphate + NADPH + H+ (R03313, EC 1.2.1.41). Catalysed by glutamate-5-semialdehyde dehydrogenase: proA (S70_05885).
- N-Acetyl-L-glutamate 5-semialdehyde <=> N-Acetyl-L-glutamate 5-phosphate. N-Acetyl-L-glutamate 5-semialdehyde + Orthophosphate + NADP+ <=> N-Acetyl-L-glutamate 5-phosphate + NADPH + H+ (R03443, EC 1.2.1.38). Catalysed by N-acetyl-gamma-glutamyl-phosphate reductase: argC (S70_11245).
- L-Ornithine <=> Putrescine. L-Ornithine <=> Putrescine + CO2 (R00670, EC 4.1.1.17). Catalysed by ornithine decarboxylase: S70_07985.
- sn-Glycerol 3-phosphate <=> Glycerone phosphate. sn-Glycerol 3-phosphate + NAD+ <=> Glycerone phosphate + NADH + H+ (R00842, EC 1.1.1.94). Catalysed by glycerol-3-phosphate dehydrogenase (NAD(P)+): gpsA (S70_10895).
- sn-Glycerol 3-phosphate <=> Glycerone phosphate. sn-Glycerol 3-phosphate + NADP+ <=> Glycerone phosphate + NADPH + H+ (R00844, EC 1.1.1.94). Catalysed by glycerol-3-phosphate dehydrogenase (NAD(P)+): gpsA.
- sn-Glycerol 3-phosphate <=> Glycerone phosphate. sn-Glycerol 3-phosphate + FAD <=> Glycerone phosphate + FADH2 (R00848, EC 1.1.5.3). Catalysed by glycerol-3-phosphate dehydrogenase: glpD (S70_09280), glpA (S70_13600); glycerol-3-phosphate dehydrogenase subunit B: S70_13605; glycerol-3-phosphate dehydrogenase subunit C: glpC (S70_13615).
- sn-Glycerol 3-phosphate <=> 1-Acyl-sn-glycerol 3-phosphate. sn-Glycerol 3-phosphate + Acyl-CoA <=> 1-Acyl-sn-glycerol 3-phosphate + CoA (R00851, EC 2.3.1.15). Catalysed by glycerol-3-phosphate O-acyltransferase: S70_08385.
- sn-Glycerol 3-phosphate <=> 1-Acyl-sn-glycerol 3-phosphate. Acyl phosphate + sn-Glycerol 3-phosphate <=> 1-Acyl-sn-glycerol 3-phosphate + Orthophosphate (R12241, EC 2.3.1.275). Catalysed by acyl phosphate:glycerol-3-phosphate acyltransferase: S70_14540.
- D-Ribulose 5-phosphate <=> D-Xylulose 5-phosphate (R01529, EC 5.1.3.1). Catalysed by ribulose-phosphate 3-epimerase: S70_10100.
- 2-Polyprenyl-6-methoxyphenol <=> 2-Polyprenyl-6-methoxy-1,4-benzoquinone. 2-Polyprenyl-6-methoxyphenol + Oxygen <=> 2-Polyprenyl-6-methoxy-1,4-benzoquinone + H2O (R08773, EC 1.14.13.-). Catalysed by 2-octaprenyl-6-methoxyphenol hydroxylase: S70_03610.
- 2-Polyprenyl-6-methoxy-1,4-benzoquinone <=> 2-Polyprenyl-3-methyl-6-methoxy-1,4-benzoquinone. 2-Polyprenyl-6-methoxy-1,4-benzoquinone + S-Adenosyl-L-methionine <=> 2-Polyprenyl-3-methyl-6-methoxy-1,4-benzoquinone + S-Adenosyl-L-homocysteine (R08774). Catalysed by demethylmenaquinone methyltransferase / 2-methoxy-6-polyprenyl-1,4-benzoquinol methylase: S70_07750.
- 2-Polyprenyl-3-methyl-6-methoxy-1,4-benzoquinone <=> 2-Polyprenyl-3-methyl-5-hydroxy-6-methoxy-1,4-benzoquinone. 2-Polyprenyl-3-methyl-6-methoxy-1,4-benzoquinone + Reduced acceptor + Oxygen <=> 2-Polyprenyl-3-methyl-5-hydroxy-6-methoxy-1,4-benzoquinone + Acceptor + H2O (R08775, EC 1.14.13.-). Catalysed by 3-demethoxyubiquinol 3-hydroxylase: ubiF.
- D-Fructose 6-phosphate <=> D-Fructose 1,6-bisphosphate. ATP + D-Fructose 6-phosphate <=> ADP + D-Fructose 1,6-bisphosphate (R00756, EC 2.7.1.11). Catalysed by 6-phosphofructokinase 1: S70_11025.
- D-Fructose 1,6-bisphosphate <=> Glycerone phosphate + D-Glyceraldehyde 3-phosphate (R01068, EC 4.1.2.13). Catalysed by fructose-bisphosphate aldolase, class II: S70_06595; fructose-bisphosphate aldolase, class I: S70_01295.
- D-Glyceraldehyde 3-phosphate <=> Glycerone phosphate (R01015, EC 5.3.1.1). Catalysed by triosephosphate isomerase (TIM): S70_11055.
- D-Glyceraldehyde 3-phosphate <=> 3-Phospho-D-glyceroyl phosphate. D-Glyceraldehyde 3-phosphate + Orthophosphate + NAD+ <=> 3-Phospho-D-glyceroyl phosphate + NADH + H+ (R01061, EC 1.2.1.12). Catalysed by glyceraldehyde 3-phosphate dehydrogenase (phosphorylating): S70_00740.
- D-Glyceraldehyde 3-phosphate + D-Fructose 6-phosphate <=> D-Erythrose 4-phosphate + D-Xylulose 5-phosphate. D-Fructose 6-phosphate + D-Glyceraldehyde 3-phosphate <=> D-Erythrose 4-phosphate + D-Xylulose 5-phosphate (R01067, EC 2.2.1.1). Catalysed by transketolase: S70_06610, S70_13240.
- D-Glyceraldehyde 3-phosphate + Sedoheptulose 7-phosphate <=> D-Xylulose 5-phosphate + D-Ribose 5-phosphate. Sedoheptulose 7-phosphate + D-Glyceraldehyde 3-phosphate <=> D-Ribose 5-phosphate + D-Xylulose 5-phosphate (R01641, EC 2.2.1.1). Catalysed by transketolase: S70_06610, S70_13240.
- D-Ribose 5-phosphate <=> 5-Phospho-alpha-D-ribose 1-diphosphate. ATP + D-Ribose 5-phosphate <=> AMP + 5-Phospho-alpha-D-ribose 1-diphosphate (R01049, EC 2.7.6.1). Catalysed by ribose-phosphate pyrophosphokinase: S70_20050.
- D-Ribose 5-phosphate <=> D-Ribulose 5-phosphate (R01056, EC 5.3.1.6). Catalysed by ribose 5-phosphate isomerase A: S70_03645; ribose 5-phosphate isomerase B: S70_13245.
- D-Glyceraldehyde 3-phosphate + Sedoheptulose 7-phosphate <=> D-Erythrose 4-phosphate + D-Fructose 6-phosphate. Sedoheptulose 7-phosphate + D-Glyceraldehyde 3-phosphate <=> D-Erythrose 4-phosphate + D-Fructose 6-phosphate (R08575, EC 2.2.1.2). Catalysed by transaldolase: S70_07255.
- D-Fructose 6-phosphate <=> D-Fructose 1,6-bisphosphate. D-Fructose 1,6-bisphosphate + H2O <=> D-Fructose 6-phosphate + Orthophosphate (R00762, EC 3.1.3.11). Catalysed by fructose-1,6-bisphosphatase II: glpX (S70_18600); fructose-1,6-bisphosphatase I: S70_12060.
- 2-Oxoadipate <=> Glutaryl-CoA. 2-Oxoadipate + CoA + NAD+ <=> Glutaryl-CoA + CO2 + NADH + H+ (R01933, EC 1.2.1.-). Catalysed by dihydrolipoyl dehydrogenase: S70_03750; 2-oxoglutarate dehydrogenase E2 component (dihydrolipoamide succinyltransferase): S70_15765.
- Indole <=> L-Tryptophan. L-Serine + Indole <=> L-Tryptophan + H2O (R00674, EC 4.2.1.20). Catalysed by tryptophan synthase alpha chain: S70_00545; tryptophan synthase beta chain: S70_00540.
- meso-2,6-Diaminoheptanedioate <=> L-2-Amino-6-oxoheptanedioate. meso-2,6-Diaminoheptanedioate + NADP+ + H2O <=> L-2-Amino-6-oxoheptanedioate + Ammonia + NADPH + H+ (R02755, EC 1.4.1.16). Catalysed by diaminopimelate dehydrogenase: S70_05250.
- L-Arginine <=> Agmatine. L-Arginine <=> Agmatine + CO2 (R00566, EC 4.1.1.19). Catalysed by arginine decarboxylase: S70_08725; arginine decarboxylase: S70_04005.
- Agmatine <=> Putrescine. Agmatine + H2O <=> Putrescine + Urea (R01157, EC 3.5.3.11). Catalysed by agmatinase: S70_04000.
- Propanoyl-CoA <=> (S)-Methylmalonyl-CoA. ATP + Propanoyl-CoA + HCO3- <=> ADP + Orthophosphate + (S)-Methylmalonyl-CoA (R01859, EC 6.4.1.3). Catalysed by acetyl-CoA/propionyl-CoA/long-chain acyl-CoA carboxylase, biotin carboxylase, biotin carboxyl carrier protein: S70_02000.
- Prephenate <=> 3-(4-Hydroxyphenyl)pyruvate. Prephenate + NAD+ <=> 3-(4-Hydroxyphenyl)pyruvate + CO2 + NADH + H+ (R01728, EC 1.3.1.12). Catalysed by chorismate mutase / prephenate dehydrogenase: tyrA.
- Isocitrate <=> Oxalosuccinate. Isocitrate + NADP+ <=> Oxalosuccinate + NADPH + H+ (R01899, EC 1.1.1.42). Catalysed by isocitrate dehydrogenase: S70_01440.
- Oxalosuccinate <=> 2-Oxoglutarate. Oxalosuccinate <=> 2-Oxoglutarate + CO2 (R00268, EC 1.1.1.42). Catalysed by isocitrate dehydrogenase: S70_01440.
- (S)-Malate <=> Oxaloacetate. (S)-Malate + Quinone <=> Oxaloacetate + Hydroquinone (R00361, EC 1.1.5.4). Catalysed by malate dehydrogenase (quinone): S70_11990.
- (S)-Malate <=> Fumarate. (S)-Malate <=> Fumarate + H2O (R01082, EC 4.2.1.2). Catalysed by fumarate hydratase, class I: S70_12865; fumarate hydratase, class II: fumC (S70_00330), fumC (S70_01990).
- D-Glucose 1-phosphate <=> alpha-D-Glucose 6-phosphate (R00959, EC 5.4.2.2). Catalysed by phosphoglucomutase: S70_17105.
- alpha-D-Glucose 6-phosphate <=> beta-D-Glucose 6-phosphate (R02739, EC 5.1.3.15, 5.3.1.9). Catalysed by glucose-6-phosphate 1-epimerase: S70_00745; glucose-6-phosphate isomerase: pgi (S70_08400).
- beta-D-Glucose 6-phosphate <=> D-Glucono-1,5-lactone 6-phosphate. beta-D-Glucose 6-phosphate + NADP+ <=> D-Glucono-1,5-lactone 6-phosphate + NADPH + H+ (R02736, EC 1.1.1.363, 1.1.1.49). Catalysed by glucose-6-phosphate 1-dehydrogenase: S70_09620, S70_20340.
- D-Glucono-1,5-lactone 6-phosphate <=> 6-Phospho-D-gluconate. D-Glucono-1,5-lactone 6-phosphate + H2O <=> 6-Phospho-D-gluconate (R02035, EC 3.1.1.31). Catalysed by 6-phosphogluconolactonase: S70_05435, S70_15915.
- 6-Phospho-D-gluconate <=> D-Ribulose 5-phosphate. 6-Phospho-D-gluconate + NADP+ <=> D-Ribulose 5-phosphate + CO2 + NADPH + H+ (R01528, EC 1.1.1.44). Catalysed by 6-phosphogluconate dehydrogenase: S70_09625, S70_16280.
- 6-Phospho-D-gluconate <=> D-Ribulose 5-phosphate. 6-Phospho-D-gluconate + NAD+ <=> D-Ribulose 5-phosphate + CO2 + NADH + H+ (R10221, EC 1.1.1.343). Catalysed by 6-phosphogluconate dehydrogenase: S70_09625, S70_16280.
- beta-D-Glucose 6-phosphate <=> D-Glucono-1,5-lactone 6-phosphate. beta-D-Glucose 6-phosphate + NAD+ <=> D-Glucono-1,5-lactone 6-phosphate + NADH + H+ (R10907, EC 1.1.1.363). Catalysed by glucose-6-phosphate 1-dehydrogenase: S70_09620, S70_20340.
- alpha-D-Glucose 6-phosphate <=> beta-D-Fructose 6-phosphate (R02740, EC 5.3.1.9). Catalysed by glucose-6-phosphate isomerase: pgi.
- alpha-D-Glucose 6-phosphate <=> D-Fructose 6-phosphate (R13199, EC 5.3.1.9). Catalysed by glucose-6-phosphate isomerase: pgi.
- D-Glucose 1-phosphate <=> D-Glucose 6-phosphate (R08639, EC 5.4.2.2). Catalysed by phosphoglucomutase: S70_17105.
- D-Gluconic acid <=> 6-Phospho-D-gluconate. ATP + D-Gluconic acid <=> ADP + 6-Phospho-D-gluconate (R01737, EC 2.7.1.12). Catalysed by gluconokinase: gntK (S70_08275).
- D-Glucose 6-phosphate <=> D-Fructose 6-phosphate (R00771, EC 5.3.1.9). Catalysed by glucose-6-phosphate isomerase: pgi.
- 1D-myo-Inositol 3-phosphate <=> myo-Inositol. 1D-myo-Inositol 3-phosphate + H2O <=> myo-Inositol + Orthophosphate (R01187, EC 3.1.3.25). Catalysed by myo-inositol-1(or 4)-monophosphatase: S70_03030, S70_09720.
- myo-Inositol <=> 2,4,6/3,5-Pentahydroxycyclohexanone. myo-Inositol + NAD+ <=> 2,4,6/3,5-Pentahydroxycyclohexanone + NADH + H+ (R01183, EC 1.1.1.18). Catalysed by myo-inositol 2-dehydrogenase / D-chiro-inositol 1-dehydrogenase: S70_04170.
- Starch <=> D-Glucose 1-phosphate. Starch + Orthophosphate <=> Amylose + D-Glucose 1-phosphate (R02111, EC 2.4.1.1). Catalysed by glycogen phosphorylase: S70_04205.
- L-Homoserine <=> O-Succinyl-L-homoserine. Succinyl-CoA + L-Homoserine <=> CoA + O-Succinyl-L-homoserine (R01777, EC 2.3.1.46). Catalysed by homoserine O-succinyltransferase/O-acetyltransferase: S70_08480.
- O-Succinyl-L-homoserine <=> Succinate + L-Cystathionine. O-Succinyl-L-homoserine + L-Cysteine <=> L-Cystathionine + Succinate (R03260, EC 2.5.1.48). Catalysed by cystathionine gamma-synthase: S70_11205.
- Succinate <=> Succinyl-CoA. ATP + Succinate + CoA <=> ADP + Orthophosphate + Succinyl-CoA (R00405, EC 6.2.1.5). Catalysed by succinyl-CoA synthetase alpha subunit: S70_15775; succinyl-CoA synthetase beta subunit: sucC (S70_15770).
- Succinate <=> Fumarate. Quinone + Succinate <=> Hydroquinone + Fumarate (R02164, EC 1.3.5.1). Catalysed by succinate dehydrogenase flavoprotein subunit: sdhA (S70_15750); succinate dehydrogenase iron-sulfur subunit: sdhB (S70_15755); succinate dehydrogenase cytochrome b subunit: S70_15740; succinate dehydrogenase membrane anchor subunit: sdhD (S70_15745); succinate dehydrogenase flavoprotein subunit: S70_13580; succinate dehydrogenase iron-sulfur subunit: S70_13575; succinate dehydrogenase subunit C: S70_13570; succinate dehydrogenase subunit D: S70_13565.
- L-Threonine <=> Glycine. L-Threonine <=> Glycine + Acetaldehyde (R00751, EC 4.1.2.48). Catalysed by threonine aldolase: S70_21000.
- L-Threonine <=> 2-Oxobutanoate. L-Threonine <=> 2-Oxobutanoate + Ammonia (R00996, EC 4.3.1.19). Catalysed by threonine dehydratase: S70_11600.
- Penicillin <=> 6-Aminopenicillanate. Penicillin + H2O <=> Carboxylate + 6-Aminopenicillanate (R02170, EC 3.5.1.11). Catalysed by penicillin G amidase: S70_01585, S70_10400.
- Fe-coproporphyrin III <=> Coproporphyrin III. Fe-coproporphyrin III + 2 H+ <=> Coproporphyrin III + Fe2+ (R11329, EC 4.99.1.9). Catalysed by protoporphyrin/coproporphyrin ferrochelatase: S70_04920.
- Aminofructose 6-phosphate <=> Iminoerythrose 4-phosphate. Aminofructose 6-phosphate + D-Ribose 5-phosphate <=> Iminoerythrose 4-phosphate + Sedoheptulose 7-phosphate (R06590, EC 2.2.1.1). Catalysed by transketolase: S70_06610, S70_13240.
- AMP <=> ADP. ATP + AMP <=> 2 ADP (R00127, EC 2.7.4.3). Catalysed by adenylate kinase: adk (S70_04925).
- IMP <=> 1-(5'-Phosphoribosyl)-5-formamido-4-imidazolecarboxamide. IMP + H2O <=> 1-(5'-Phosphoribosyl)-5-formamido-4-imidazolecarboxamide (R01127, EC 3.5.4.10). Catalysed by phosphoribosylaminoimidazolecarboxamide formyltransferase / IMP cyclohydrolase: S70_08485.
- IMP <=> Xanthosine 5'-phosphate. IMP + NAD+ + H2O <=> Xanthosine 5'-phosphate + NADH + H+ (R01130, EC 1.1.1.205). Catalysed by IMP dehydrogenase: S70_01035.
- Xanthosine 5'-phosphate <=> Xanthine. Xanthosine 5'-phosphate + Diphosphate <=> Xanthine + 5-Phospho-alpha-D-ribose 1-diphosphate (R02142, EC 2.4.2.22, 2.4.2.8). Catalysed by hypoxanthine phosphoribosyltransferase: S70_05210; xanthine phosphoribosyltransferase: S70_05910.
- Xanthosine 5'-phosphate <=> Xanthosine. Xanthosine 5'-phosphate + H2O <=> Xanthosine + Orthophosphate (R02719, EC 3.1.3.5). Catalysed by 5'/3'-nucleotidase: surE (S70_05615); 5'-nucleotidase / UDP-sugar diphosphatase: ushA (S70_04885).
- Xanthosine <=> Xanthine. Xanthosine + Orthophosphate <=> Xanthine + alpha-D-Ribose 1-phosphate (R02297, EC 2.4.2.1). Catalysed by purine-nucleoside phosphorylase: S70_10690; purine-nucleoside phosphorylase: deoD (S70_07410).
- L-Asparagine <=> L-Aspartate. ATP + L-Aspartate + Ammonia <=> AMP + Diphosphate + L-Asparagine (R00483, EC 6.3.1.1). Catalysed by aspartate--ammonia ligase: S70_10255.
- L-Asparagine <=> L-Aspartate. L-Asparagine + H2O <=> L-Aspartate + Ammonia (R00485, EC 3.5.1.1). Catalysed by L-asparaginase: ansA (S70_00720), ansB (S70_16610); L-asparaginase / beta-aspartyl-peptidase: S70_08325.
- Sulfate <=> Adenylyl sulfate. ATP + Sulfate <=> Diphosphate + Adenylyl sulfate (R00529, EC 2.7.7.4). Catalysed by sulfate adenylyltransferase subunit 1: cysN (S70_05645); sulfate adenylyltransferase subunit 2: S70_05650.
- N-Acetylornithine <=> L-Ornithine. N-Acetylornithine + H2O <=> Acetate + L-Ornithine (R00669, EC 3.5.1.16). Catalysed by acetylornithine deacetylase: S70_11240.
- Ethanol <=> Acetaldehyde. Ethanol + NAD+ <=> Acetaldehyde + NADH + H+ (R00754, EC 1.1.1.1). Catalysed by S-(hydroxymethyl)glutathione dehydrogenase / alcohol dehydrogenase: S70_20825; acetaldehyde dehydrogenase / alcohol dehydrogenase: S70_00650.
- 5-Phosphoribosylamine <=> 5-Phospho-alpha-D-ribose 1-diphosphate. 5-Phosphoribosylamine + Diphosphate + L-Glutamate <=> L-Glutamine + 5-Phospho-alpha-D-ribose 1-diphosphate + H2O (R01072, EC 2.4.2.14). Catalysed by amidophosphoribosyltransferase: S70_02505.
- L-Leucine <=> 4-Methyl-2-oxopentanoate. L-Leucine + 2-Oxoglutarate <=> 4-Methyl-2-oxopentanoate + L-Glutamate (R01090, EC 2.6.1.42). Catalysed by branched-chain amino acid aminotransferase: S70_11590.
- alpha-D-Glucose <=> beta-D-Glucose (R01602, EC 5.1.3.3). Catalysed by aldose 1-epimerase: galM (S70_03460).
- beta-D-Glucose <=> beta-D-Glucose 6-phosphate. Polyphosphate + beta-D-Glucose <=> Polyphosphate + beta-D-Glucose 6-phosphate (R02187, EC 2.7.1.63). Catalysed by polyphosphate glucokinase: S70_09630.
- Apo-[acyl-carrier protein] <=> Acyl-carrier protein. CoA + Apo-[acyl-carrier protein] <=> Adenosine 3',5'-bisphosphate + Acyl-carrier protein (R01625, EC 2.7.8.7). Catalysed by holo-[acyl-carrier protein] synthase: acpS (S70_03110).
- (S)-3-Hydroxybutanoyl-CoA <=> Acetoacetyl-CoA. (S)-3-Hydroxybutanoyl-CoA + NAD+ <=> Acetoacetyl-CoA + NADH + H+ (R01975, EC 1.1.1.35). Catalysed by 3-hydroxyacyl-CoA dehydrogenase / enoyl-CoA hydratase / 3-hydroxybutyryl-CoA epimerase: fadJ (S70_02675); 3-hydroxyacyl-CoA dehydrogenase / enoyl-CoA hydratase / 3-hydroxybutyryl-CoA epimerase / enoyl-CoA isomerase: fadB (S70_07695).
- alpha-D-Glucose <=> alpha-D-Glucose 6-phosphate. Polyphosphate + alpha-D-Glucose <=> Polyphosphate + alpha-D-Glucose 6-phosphate (R02189, EC 2.7.1.63). Catalysed by polyphosphate glucokinase: S70_09630.
- N-Acetylornithine <=> N-Acetyl-L-glutamate 5-semialdehyde. N-Acetylornithine + 2-Oxoglutarate <=> N-Acetyl-L-glutamate 5-semialdehyde + L-Glutamate (R02283, EC 2.6.1.11). Catalysed by acetylornithine/N-succinyldiaminopimelate aminotransferase: argD (S70_08780).
- (R,R)-Butane-2,3-diol <=> (R)-Acetoin. (R,R)-Butane-2,3-diol + NAD+ <=> (R)-Acetoin + NADH + H+ (R02946, EC 1.1.1.4). Catalysed by meso-butanediol dehydrogenase / (S,S)-butanediol dehydrogenase / diacetyl reductase: S70_03990.
- (S)-3-Hydroxybutanoyl-CoA <=> Crotonoyl-CoA. (S)-3-Hydroxybutanoyl-CoA <=> Crotonoyl-CoA + H2O (R03026, EC 4.2.1.17). Catalysed by enoyl-CoA hydratase: S70_09360; 3-hydroxyacyl-CoA dehydrogenase / enoyl-CoA hydratase / 3-hydroxybutyryl-CoA epimerase: fadJ; 3-hydroxyacyl-CoA dehydrogenase / enoyl-CoA hydratase / 3-hydroxybutyryl-CoA epimerase / enoyl-CoA isomerase: fadB.
- (S,S)-Butane-2,3-diol <=> (S)-Acetoin. (S,S)-Butane-2,3-diol + NAD+ <=> (S)-Acetoin + NADH + H+ (R03707, EC 1.1.1.76). Catalysed by meso-butanediol dehydrogenase / (S,S)-butanediol dehydrogenase / diacetyl reductase: S70_03990; meso-butanediol dehydrogenase / (S,S)-butanediol dehydrogenase / diacetyl reductase: S70_02730.
- 5-Phosphoribosylamine <=> 5'-Phosphoribosylglycinamide. ATP + 5-Phosphoribosylamine + Glycine <=> ADP + Orthophosphate + 5'-Phosphoribosylglycinamide (R04144, EC 6.3.4.13). Catalysed by phosphoribosylamine---glycine ligase: S70_08490.
- 5'-Phosphoribosylglycinamide <=> 5'-Phosphoribosyl-N-formylglycinamide. 10-Formyltetrahydrofolate + 5'-Phosphoribosylglycinamide <=> Tetrahydrofolate + 5'-Phosphoribosyl-N-formylglycinamide (R04325, EC 2.1.2.2). Catalysed by phosphoribosylglycinamide formyltransferase 1: S70_01225.
- 5'-Phosphoribosyl-N-formylglycinamide <=> 2-(Formamido)-N1-(5'-phosphoribosyl)acetamidine. ATP + 5'-Phosphoribosyl-N-formylglycinamide + L-Glutamine + H2O <=> ADP + Orthophosphate + 2-(Formamido)-N1-(5'-phosphoribosyl)acetamidine + L-Glutamate (R04463, EC 6.3.5.3). Catalysed by phosphoribosylformylglycinamidine synthase: S70_03080.
- 2-(Formamido)-N1-(5'-phosphoribosyl)acetamidine <=> Aminoimidazole ribotide. ATP + 2-(Formamido)-N1-(5'-phosphoribosyl)acetamidine <=> ADP + Orthophosphate + Aminoimidazole ribotide (R04208, EC 6.3.3.1). Catalysed by phosphoribosylformylglycinamidine cyclo-ligase: S70_01220.
- Aminoimidazole ribotide <=> 5-Carboxyamino-1-(5-phospho-D-ribosyl)imidazole. ATP + Aminoimidazole ribotide + HCO3- <=> ADP + Orthophosphate + 5-Carboxyamino-1-(5-phospho-D-ribosyl)imidazole (R07404, EC 6.3.4.18). Catalysed by 5-(carboxyamino)imidazole ribonucleotide synthase: S70_04805.
- 5-Carboxyamino-1-(5-phospho-D-ribosyl)imidazole <=> 1-(5-Phospho-D-ribosyl)-5-amino-4-imidazolecarboxylate (R07405, EC 5.4.99.18). Catalysed by 5-(carboxyamino)imidazole ribonucleotide mutase: S70_04800.
- 1-(5-Phospho-D-ribosyl)-5-amino-4-imidazolecarboxylate <=> 1-(5'-Phosphoribosyl)-5-amino-4-(N-succinocarboxamide)-imidazole. ATP + 1-(5-Phospho-D-ribosyl)-5-amino-4-imidazolecarboxylate + L-Aspartate <=> ADP + Orthophosphate + 1-(5'-Phosphoribosyl)-5-amino-4-(N-succinocarboxamide)-imidazole (R04591, EC 6.3.2.6). Catalysed by phosphoribosylaminoimidazole-succinocarboxamide synthase: S70_01160.
- 1-(5'-Phosphoribosyl)-5-amino-4-(N-succinocarboxamide)-imidazole <=> 1-(5'-Phosphoribosyl)-5-amino-4-imidazolecarboxamide. 1-(5'-Phosphoribosyl)-5-amino-4-(N-succinocarboxamide)-imidazole <=> Fumarate + 1-(5'-Phosphoribosyl)-5-amino-4-imidazolecarboxamide (R04559, EC 4.3.2.2). Catalysed by adenylosuccinate lyase: S70_01465, S70_09925.
- 1-(5'-Phosphoribosyl)-5-amino-4-imidazolecarboxamide <=> 1-(5'-Phosphoribosyl)-5-formamido-4-imidazolecarboxamide. 10-Formyltetrahydrofolate + 1-(5'-Phosphoribosyl)-5-amino-4-imidazolecarboxamide <=> Tetrahydrofolate + 1-(5'-Phosphoribosyl)-5-formamido-4-imidazolecarboxamide (R04560, EC 2.1.2.3). Catalysed by phosphoribosylaminoimidazolecarboxamide formyltransferase / IMP cyclohydrolase: S70_08485.
- 5'-Phosphoribosylglycinamide <=> 5'-Phosphoribosyl-N-formylglycinamide. Formate + ATP + 5'-Phosphoribosylglycinamide <=> ADP + Orthophosphate + 5'-Phosphoribosyl-N-formylglycinamide (R06974, EC 6.3.1.21). Catalysed by phosphoribosylglycinamide formyltransferase 2: purT (S70_05300).
- (2S,3S)-3-Hydroxy-2-methylbutanoyl-CoA <=> 2-Methylacetoacetyl-CoA. (2S,3S)-3-Hydroxy-2-methylbutanoyl-CoA + NAD+ <=> 2-Methylacetoacetyl-CoA + NADH + H+ (R04203, EC 1.1.1.35). Catalysed by 3-hydroxyacyl-CoA dehydrogenase / enoyl-CoA hydratase / 3-hydroxybutyryl-CoA epimerase: fadJ; 3-hydroxyacyl-CoA dehydrogenase / enoyl-CoA hydratase / 3-hydroxybutyryl-CoA epimerase / enoyl-CoA isomerase: fadB.
- (2S,3S)-3-Hydroxy-2-methylbutanoyl-CoA <=> 2-Methylbut-2-enoyl-CoA. (2S,3S)-3-Hydroxy-2-methylbutanoyl-CoA <=> 2-Methylbut-2-enoyl-CoA + H2O (R04204, EC 4.2.1.17). Catalysed by enoyl-CoA hydratase: S70_09360; 3-hydroxyacyl-CoA dehydrogenase / enoyl-CoA hydratase / 3-hydroxybutyryl-CoA epimerase: fadJ; 3-hydroxyacyl-CoA dehydrogenase / enoyl-CoA hydratase / 3-hydroxybutyryl-CoA epimerase / enoyl-CoA isomerase: fadB.
- 2-Octaprenyl-6-methoxy-1,4-benzoquinone <=> 2-Octaprenyl-3-methyl-6-methoxy-1,4-benzoquinone. 2-Octaprenyl-6-methoxy-1,4-benzoquinone + S-Adenosyl-L-methionine <=> 2-Octaprenyl-3-methyl-6-methoxy-1,4-benzoquinone + S-Adenosyl-L-homocysteine (R04990). Catalysed by demethylmenaquinone methyltransferase / 2-methoxy-6-polyprenyl-1,4-benzoquinol methylase: S70_07750.
- 2-Octaprenyl-3-methyl-5-hydroxy-6-methoxy-1,4-benzoquinone <=> Ubiquinone-8. 2-Octaprenyl-3-methyl-5-hydroxy-6-methoxy-1,4-benzoquinone + S-Adenosyl-L-methionine <=> Ubiquinone-8 + S-Adenosyl-L-homocysteine (R05614, EC 2.1.1.64). Catalysed by 2-polyprenyl-6-hydroxyphenyl methylase / 3-demethylubiquinone-9 3-methyltransferase: S70_02260.
- meso-2,3-Butanediol <=> (R)-Acetoin. meso-2,3-Butanediol + NAD+ <=> (R)-Acetoin + NADH + H+ (R10505, EC 1.1.1.-). Catalysed by meso-butanediol dehydrogenase / (S,S)-butanediol dehydrogenase / diacetyl reductase: S70_03990; meso-butanediol dehydrogenase / (S,S)-butanediol dehydrogenase / diacetyl reductase: S70_02730.
- Very-long-chain acyl-CoA <=> Very-long-chain alpha-carboxyacyl-CoA. ATP + Very-long-chain acyl-CoA + HCO3- <=> ADP + Orthophosphate + Very-long-chain alpha-carboxyacyl-CoA (R13256, EC 6.4.1.-). Catalysed by acetyl-CoA/propionyl-CoA/long-chain acyl-CoA carboxylase, biotin carboxylase, biotin carboxyl carrier protein: S70_02000.
- UDP-glucose <=> D-Glucose 1-phosphate. UTP + D-Glucose 1-phosphate <=> Diphosphate + UDP-glucose (R00289, EC 2.7.7.9). Catalysed by UTP--glucose-1-phosphate uridylyltransferase: S70_00665, S70_06510.
- D-Fructose <=> D-Fructose 6-phosphate. ATP + D-Fructose <=> ADP + D-Fructose 6-phosphate (R00760, EC 2.7.1.4). Catalysed by fructokinase: S70_05310, S70_07010.
- Sucrose <=> D-Fructose. Sucrose + H2O <=> D-Fructose + D-Glucose (R00801, EC 3.2.1.26). Catalysed by beta-fructofuranosidase: S70_05315.
- Enzyme N6-(dihydrolipoyl)lysine + NAD+ <=> Enzyme N6-(lipoyl)lysine + NADH + H+ (R07618, EC 1.8.1.4). Catalysed by dihydrolipoyl dehydrogenase: S70_03750.
- Sinigrin-6-phosphate + H2O <=> Allyl isothiocyanate + Sulfate + D-Glucose 6-phosphate (R13792, EC 3.2.1.86). Catalysed by 6-phospho-beta-glucosidase: S70_04370, S70_17630.

Other genes on the map:
- S70_09265: Thiosulfate sulfurtransferase glpE [K02439; EC 2.8.1.1]
- S70_01680: putative phosphate acyltransferase [K03621; EC 2.3.1.274]
- S70_12260: lipid carrier protein [K24843]

Modules complete in this genome:
- Valine/isoleucine biosynthesis, pyruvate => valine / 2-oxobutanoate => isoleucine (M00019)
- Cysteine biosynthesis, serine => cysteine (M00021)
- Shikimate pathway, phosphoenolpyruvate + erythrose-4P => chorismate (M00022)
- Tryptophan biosynthesis, chorismate => tryptophan (M00023)
- Phenylalanine biosynthesis, chorismate => phenylpyruvate => phenylalanine (M00024)
- Riboflavin biosynthesis, plants and bacteria, GTP => riboflavin/FMN/FAD (M00125)
- C10-C20 isoprenoid biosynthesis, bacteria (M00364)
- Histidine biosynthesis, PRPP => histidine (M00026)
- Glyoxylate cycle (M00012)
- Menaquinone biosynthesis, chorismate (+ polyprenyl-PP) => menaquinol (M00116)
- Ubiquinone biosynthesis, prokaryotes, chorismate (+ polyprenyl-PP) => ubiquinol (M00117)
- Pantothenate biosynthesis, valine/L-aspartate => pantothenate (M00119)
- Threonine biosynthesis, aspartate => homoserine => threonine (M00018)
- Heme biosynthesis, plants and bacteria, glutamate => heme (M00121)
- C5 isoprenoid biosynthesis, non-mevalonate pathway (M00096)
- Leucine biosynthesis, 2-oxoisovalerate => 2-oxoisocaproate (M00432)
- Siroheme biosynthesis, glutamyl-tRNA => siroheme (M00846)
- Ubiquinone biosynthesis, O2-independent, prokaryotes, chorismate (+ polyprenyl-PP) => ubiquinol (M00989)

Related pathways:
- Glycolysis / Gluconeogenesis; Citrate cycle (TCA cycle); Pentose phosphate pathway; Ascorbate and aldarate metabolism; Ubiquinone and other terpenoid-quinone biosynthesis; Arginine biosynthesis; Purine metabolism; Alanine, aspartate and glutamate metabolism; Glycine, serine and threonine metabolism; Monobactam biosynthesis; Cysteine and methionine metabolism; Valine, leucine and isoleucine degradation; Valine, leucine and isoleucine biosynthesis; Lysine biosynthesis; Carbapenem biosynthesis; Histidine metabolism; Tryptophan metabolism; Phenylalanine, tyrosine and tryptophan biosynthesis; Novobiocin biosynthesis; Cyanoamino acid metabolism; Starch and sucrose metabolism; Streptomycin biosynthesis; Polyketide sugar unit biosynthesis; Acarbose and validamycin biosynthesis; Glycerophospholipid metabolism; alpha-Linolenic acid metabolism; Glyoxylate and dicarboxylate metabolism; Butanoate metabolism; Riboflavin metabolism; Pantothenate and CoA biosynthesis; Porphyrin metabolism; Terpenoid backbone biosynthesis; Biosynthesis of various plant secondary metabolites
